# Cardiolipin Biosynthesis CL(a-13:0/i-21:0/i-21:0/18:2(9Z,11Z))[rac] (SMP0529323)

Organism: Mus musculus
Category: Metabolite Pathway / Metabolic

## Summary
Cardiolipin (CL) is an important component of the inner mitochondrial membrane where it constitutes about 20% of the total lipid composition. It is essential for the optimal function of numerous enzymes that are involved in mitochondrial energy metabolism (Wikipedia). Cardiolipin biosynthesis occurs mainly in the mitochondria, but there also exists an alternative synthesis route for CDP-diacylglycerol that takes place in the endoplasmic reticulum. This second route may supplement this pathway. All membrane-localized enzymes are coloured dark green in the image. First, dihydroxyacetone phosphate (or glycerone phosphate) from glycolysis is used by the cytosolic enzyme glycerol-3-phosphate dehydrogenase [NAD(+)] to synthesize sn-glycerol 3-phosphate. Second, the mitochondrial outer membrane enzyme glycerol-3-phosphate acyltransferase esterifies an acyl-group to the sn-1 position of sn-glycerol 3-phosphate to form 1-acyl-sn-glycerol 3-phosphate (lysophosphatidic acid or LPA). Third, the enzyme 1-acyl-sn-glycerol-3-phosphate acyltransferase converts LPA into phosphatidic acid (PA or 1,2-diacyl-sn-glycerol 3-phosphate) by esterifying an acyl-group to the sn-2 position of the glycerol backbone. PA is then transferred to the inner mitochondrial membrane to continue cardiolipin synthesis. Fourth, magnesium-dependent phosphatidate cytidylyltransferase catalyzes the conversion of PA into CDP-diacylglycerol. Fifth, CDP-diacylglycerol--glycerol-3-phosphate 3-phosphatidyltransferase synthesizes phosphatidylglycerophosphate (PGP). Sixth, phosphatidylglycerophosphatase and protein-tyrosine phosphatase dephosphorylates PGP to form phosphatidylglycerol (PG). Last, cardiolipin synthase catalyzes the synthesis of cardiolipin by transferring a phosphatidyl group from a second CDP-diacylglycerol to PG. It requires a divalent metal cation cofactor.

## Reactions among these elements
1. Dihydroxyacetone phosphate + NADH => Glycerol 3-phosphate + NAD; catalyst: Glycerol-3-phosphate dehydrogenase [NAD(+)], cytoplasmic (Gpd1)
2. Anteisotridecanoyl-CoA + Glycerol 3-phosphate => Coenzyme A + LysoPA(a-13:0/0:0); catalyst: Glycerol-3-phosphate acyltransferase
3. LysoPA(a-13:0/0:0) + Isoheneicosanoyl-CoA => PA(a-13:0/i-21:0) + Coenzyme A; catalyst: 1-Acyl-sn-glycerol-3-phosphate acyltransferase epsilon
4. Cytidine triphosphate + PA(a-13:0/i-21:0) => Pyrophosphate + CDP-DG(a-13:0/i-21:0); catalyst: Phosphatidate cytidylyltransferase 2
5. CDP-DG(a-13:0/i-21:0) + Glycerol 3-phosphate => PGP(a-13:0/i-21:0) + Cytidine monophosphate; catalyst: CDP-diacylglycerol--glycerol-3-phosphate 3-phosphatidyltransferase, mitochondrial

## Proteins
Glycerol-3-phosphate dehydrogenase [NAD(+)], cytoplasmic (Gpd1, P13707); Glycerol-3-phosphate dehydrogenase [NAD(+)], cytoplasmic (Gpd1, Q5DTS5); 1-Acyl-sn-glycerol-3-phosphate acyltransferase epsilon (Agpat5, Q9D1E8); 1-acyl-sn-glycerol-3-phosphate acyltransferase epsilon (Agpat5, Q8CGN6); Phosphatidate cytidylyltransferase 2 (Cds2, Q99L43); Phosphatidate cytidylyltransferase 2 (Cds2, Q6NSU1); CDP-diacylglycerol--glycerol-3-phosphate 3-phosphatidyltransferase, mitochondrial (Pgs1, Q8BHF7); CDP-diacylglycerol--glycerol-3-phosphate 3-phosphatidyltransferase, mitochondrial (Pgs1, Q8R4R7); Phosphatidylglycerophosphatase and protein-tyrosine phosphatase 1 (Ptpmt1, Q66GT5); Phosphatidylglycerophosphatase and protein-tyrosine phosphatase 1 (Ptpmt1, Q9D622); Glycerol-3-phosphate acyltransferase; Cardiolipin synthase

## Genes in the diagram
Gpam, Crls1

## Metabolites
Anteisotridecanoyl-CoA; CDP-DG(a-13:0/i-21:0); CDP-DG(i-21:0/18:2(9Z,11Z)); Coenzyme A; Cytidine monophosphate; Cytidine triphosphate; Dihydroxyacetone phosphate; Glycerol 3-phosphate; Hydrogen Ion; Isoheneicosanoyl-CoA; LysoPA(a-13:0/0:0); NAD; NADH; PA(a-13:0/i-21:0); PG(16:0/16:0); PGP(a-13:0/i-21:0); Phosphate; Pyrophosphate; Water

## References
PMID 3027100, PMID 3755721, PMID 3015943, PMID 1721057, PMID 16682971, PMID 16141072